Folate Metabolism in an organism or community that the file does not name
Subsystem of YK0001 (franciscozorrilla/melanie_screen_GEMs), a genome-scale metabolic model of an organism or community that the file does not name. It holds 11 reactions and 7 genes.
The model file names no subsystems; reactions are grouped by the subsystem or pathway that their identifiers have in BiGG, VMH, KEGG or MetaCyc, so a group may be only a fragment of its pathway.

- Glycolaldehyde + H2O + NAD+ -> Glycolate + 2 H+ + NADH in the cytosol. Glycolaldehyde dehydrogenase (EC 1.2.1.21), no gene assigned.
- Glycine + NAD+ + 5,6,7,8-Tetrahydrofolate -> CO2 + 5,10-Methylenetetrahydrofolate + NADH + Ammonium in the cytosol. Glycine Cleavage System (EC 2.1.2.10), encoded by NZ_CP059048_1_2102.
- 5,10-Methylenetetrahydrofolate + NADP+ <-> 5,10-Methenyltetrahydrofolate + NADPH in the cytosol. Methylenetetrahydrofolate dehydrogenase (NADP) (EC 1.5.1.5), encoded by NZ_CP059048_1_792.
- H2O + 5,10-Methenyltetrahydrofolate <-> 10-Formyltetrahydrofolate + H+ in the cytosol. Methenyltetrahydrofolate cyclohydrolase (EC 3.5.4.9), encoded by NZ_CP059048_1_792 or NZ_CP059048_1_886.
- H2O + 5,10-Methenyltetrahydrofolate -> 5-Formyltetrahydrofolate + H+ in the cytosol. Tetrahydrofolate aminomethyltransferase (EC 2.1.2.10), encoded by NZ_CP059048_1_479.
- 5-Formyltetrahydrofolate + ATP -> ADP + 5,10-Methenyltetrahydrofolate + Phosphate in the cytosol. 5 formethyltetrahydrofolate cyclo ligase (EC 6.3.3.2), encoded by NZ_CP059048_1_126.
- 2 H+ + 5,10-Methylenetetrahydrofolate + NADH -> 5-Methyltetrahydrofolate + NAD+ in the cytosol. 5,10-methylenetetrahydrofolate reductase (NADH) (EC 1.5.1.20), encoded by NZ_CP059048_1_1235.
- H+ + 5,10-Methylenetetrahydrofolate + NADH -> 5-Methyltetrahydrofolate + NAD+ in the cytosol. 5,10-methylenetetrahydrofolate reductase (NADH) (EC 1.5.1.20), encoded by NZ_CP059048_1_1235.
- 2 H+ + 5,10-Methylenetetrahydrofolate + NADPH -> 5-Methyltetrahydrofolate + NADP+ in the cytosol. 5 10 methylenetetrahydrofolatereductase  NADPH (EC 1.5.1.20), encoded by NZ_CP059048_1_1235.
- 7,8-Dihydrofolate + NADP+ <-> NADPH + Folate in the cytosol. Dihydrofolate reductase, encoded by NZ_CP059048_1_1050.
- NADPH + Folate -> 7,8-Dihydrofolate + NADP+ in the cytosol. Folate reductase (EC 1.5.1.3), encoded by NZ_CP059048_1_1050.